Transport, Inner Membrane in an organism or community that the file does not name (part 2 of 2)
Subsystem of SRR9274769.asm1 (Gibbons-Lab/2021_microbiome_course_data), a genome-scale metabolic model of an organism or community that the file does not name. It holds 196 reactions and 99 genes.
The model file names no subsystems; reactions are grouped by the subsystem or pathway that their identifiers have in BiGG, VMH, KEGG or MetaCyc, so a group may be only a fragment of its pathway.

- ATP [cytosol] + H2O [cytosol] + Phosphatidylethanolamine (dioctadecanoyl, n-C18:0) [cytosol] => ADP [cytosol] + H+ [cytosol] + Phosphatidylethanolamine (dioctadecanoyl, n-C18:0) [periplasm] + Phosphate [cytosol]. Phosphatidylethanolamine transport via ABC system (n-C18:0, periplasm), encoded by k141_68_13. MetaNetX MNXR102450.
- ATP [cytosol] + H2O [cytosol] + Phosphatidylethanolamine (dioctadec-11-enoyl, n-C18:1) [cytosol] => ADP [cytosol] + H+ [cytosol] + Phosphatidylethanolamine (dioctadec-11-enoyl, n-C18:1) [periplasm] + Phosphate [cytosol]. Phosphatidylethanolamine transport via ABC system (n-C18:1, periplasm), encoded by k141_68_13. MetaNetX MNXR102459.
- ATP [cytosol] + H2O [cytosol] + Phosphatidylglycerol (didodecanoyl, n-C12:0) [cytosol] => ADP [cytosol] + H+ [cytosol] + Phosphatidylglycerol (didodecanoyl, n-C12:0) [periplasm] + Phosphate [cytosol]. Phosphatidylglycerol transport via ABC system (n-C12:0, periplasm), encoded by k141_68_13. MetaNetX MNXR102516.
- ATP [cytosol] + H2O [cytosol] + Phosphatidylglycerol (ditetradecanoyl, n-C14:0) [cytosol] => ADP [cytosol] + H+ [cytosol] + Phosphatidylglycerol (ditetradecanoyl, n-C14:0) [periplasm] + Phosphate [cytosol]. Phosphatidylglycerol transport via ABC system (n-C14:0, periplasm), encoded by k141_68_13. MetaNetX MNXR102517.
- ATP [cytosol] + H2O [cytosol] + Phosphatidylglycerol (ditetradec-7-enoyl, n-C14:1) [cytosol] => ADP [cytosol] + H+ [cytosol] + Phosphatidylglycerol (ditetradec-7-enoyl, n-C14:1) [periplasm] + Phosphate [cytosol]. Phosphatidylglycerol transport via ABC system (n-C14:1, periplasm), encoded by k141_68_13. MetaNetX MNXR102518.
- ATP [cytosol] + H2O [cytosol] + Phosphatidylglycerol (dihexadecanoyl, n-C16:0) [cytosol] => ADP [cytosol] + H+ [cytosol] + Phosphatidylglycerol (dihexadecanoyl, n-C16:0) [periplasm] + Phosphate [cytosol]. Phosphatidylglycerol transport via ABC system (n-C16:0, periplasm), encoded by k141_68_13. MetaNetX MNXR102519.
- ATP [cytosol] + H2O [cytosol] + Phosphatidylglycerol (dihexadec-9-enoyl, n-C16:1) [cytosol] => ADP [cytosol] + H+ [cytosol] + Phosphatidylglycerol (dihexadec-9-enoyl, n-C16:1) [periplasm] + Phosphate [cytosol]. Phosphatidylglycerol transport via ABC system (n-C16:1, periplasm), encoded by k141_68_13. MetaNetX MNXR102520.
- ATP [cytosol] + H2O [cytosol] + Phosphatidylglycerol (dioctadecanoyl, n-C18:0) [cytosol] => ADP [cytosol] + H+ [cytosol] + Phosphatidylglycerol (dioctadecanoyl, n-C18:0) [periplasm] + Phosphate [cytosol]. Phosphatidylglycerol transport via ABC system (n-C18:0, periplasm), encoded by k141_68_13. MetaNetX MNXR102521.
- ATP [cytosol] + H2O [cytosol] + Phosphatidylglycerol (dioctadec-11-enoyl, n-C18:1) [cytosol] => ADP [cytosol] + H+ [cytosol] + Phosphatidylglycerol (dioctadec-11-enoyl, n-C18:1) [periplasm] + Phosphate [cytosol]. Phosphatidylglycerol transport via ABC system (n-C18:1, periplasm), encoded by k141_68_13. MetaNetX MNXR102524.
- ATP [cytosol] + H2O [cytosol] + Phosphatidylglycerophosphate (didodecanoyl, n-C12:0) [cytosol] => ADP [cytosol] + H+ [cytosol] + Phosphatidylglycerophosphate (didodecanoyl, n-C12:0) [periplasm] + Phosphate [cytosol]. Phosphatidylglycerophosphate transport via ABC system (n-C12:0, periplasm), encoded by k141_68_13. MetaNetX MNXR102550.
- ATP [cytosol] + H2O [cytosol] + Phosphatidylglycerophosphate (ditetradecanoyl, n-C14:0) [cytosol] => ADP [cytosol] + H+ [cytosol] + Phosphatidylglycerophosphate (ditetradecanoyl, n-C14:0) [periplasm] + Phosphate [cytosol]. Phosphatidylglycerophosphate transport via ABC system (n-C14:0, periplasm), encoded by k141_68_13. MetaNetX MNXR102551.
- ATP [cytosol] + H2O [cytosol] + Phosphatidylglycerophosphate (ditetradec-7-enoyl, n-C14:1) [cytosol] => ADP [cytosol] + H+ [cytosol] + Phosphatidylglycerophosphate (ditetradec-7-enoyl, n-C14:1) [periplasm] + Phosphate [cytosol]. Phosphatidylglycerophosphate transport via ABC system (n-C14:1, periplasm), encoded by k141_68_13. MetaNetX MNXR102552.
- ATP [cytosol] + H2O [cytosol] + Phosphatidylglycerophosphate (dihexadecanoyl, n-C16:0) [cytosol] => ADP [cytosol] + H+ [cytosol] + Phosphatidylglycerophosphate (dihexadecanoyl, n-C16:0) [periplasm] + Phosphate [cytosol]. Phosphatidylglycerophosphate transport via ABC system (n-C16:0, periplasm), encoded by k141_68_13. MetaNetX MNXR102553.
- ATP [cytosol] + H2O [cytosol] + Phosphatidylglycerophosphate (dihexadec-9-enoyl, n-C16:1) [cytosol] => ADP [cytosol] + H+ [cytosol] + Phosphatidylglycerophosphate (dihexadec-9-enoyl, n-C16:1) [periplasm] + Phosphate [cytosol]. Phosphatidylglycerophosphate transport via ABC system (n-C16:1, periplasm), encoded by k141_68_13. MetaNetX MNXR102554.
- ATP [cytosol] + H2O [cytosol] + Phosphatidylglycerophosphate (dioctadecanoyl, n-C18:0) [cytosol] => ADP [cytosol] + H+ [cytosol] + Phosphatidylglycerophosphate (dioctadecanoyl, n-C18:0) [periplasm] + Phosphate [cytosol]. Phosphatidylglycerophosphate transport via ABC system (n-C18:0, periplasm), encoded by k141_68_13. MetaNetX MNXR102555.
- ATP [cytosol] + H2O [cytosol] + Phosphatidylglycerophosphate (dioctadec-11-enoyl, n-C18:1) [cytosol] => ADP [cytosol] + H+ [cytosol] + Phosphatidylglycerophosphate (dioctadec-11-enoyl, n-C18:1) [periplasm] + Phosphate [cytosol]. Phosphatidylglycerophosphate transport via ABC system (n-C18:1, periplasm), encoded by k141_68_13. MetaNetX MNXR102558.
- Sodium [periplasm] + Propionate (n-C3:0) [periplasm] => Sodium [cytosol] + Propionate (n-C3:0) [cytosol]. Na+/Propionate symporter (periplasm), encoded by k141_93_91. MetaNetX MNXR103093.
- ATP [cytosol] + H2O [cytosol] + L-Proline [periplasm] => ADP [cytosol] + H+ [cytosol] + Phosphate [cytosol] + L-Proline [cytosol]. L-proline transport via ABC system (periplasm), encoded by k141_19_119 or k141_1_18 or (k141_19_112 and k141_44_65 and k141_44_67) or (k141_19_51 and k141_93_47 and k141_93_48 and k141_93_49 and k141_93_50). Rhea 29815, 29816; MetaNetX MNXR103210.
- H+ [periplasm] + L-Proline [periplasm] => H+ [cytosol] + L-Proline [cytosol]. L-proline reversible transport via proton symport (periplasm), encoded by k141_93_35. Rhea 28963, 28964; MetaNetX MNXR103211.
- Sodium [periplasm] + L-Proline [periplasm] => Sodium [cytosol] + L-Proline [cytosol]. Na+/Proline-L symporter (periplasm), encoded by k141_93_91. Rhea 28967, 28968; MetaNetX MNXR103197.
- ATP [cytosol] + H2O [cytosol] + Putrescine [periplasm] => ADP [cytosol] + H+ [cytosol] + Phosphate [cytosol] + Putrescine [cytosol]. Putrescine transport via ABC system (periplasm) (EC 3.6.3.31), encoded by k141_19_75 or k141_24_91 or k141_34_27 or k141_46_40 or k141_82_151 or k141_89_35. Rhea 29995, 29996; MetaNetX MNXR103338.
- Ornithine [cytosol] + Putrescine [periplasm] <=> Ornithine [periplasm] + Putrescine [cytosol]. Putrescine/ornithine antiporter (periplasm), no gene assigned. Rhea 28827, 28828; MetaNetX MNXR103336.
- ATP [cytosol] + H2O [cytosol] + Ornithine [periplasm] => ADP [cytosol] + H+ [cytosol] + Ornithine [cytosol] + Phosphate [cytosol]. Ornithine transport via ABC system (periplasm) (EC 3.6.3.21), encoded by k141_19_83 or (k141_19_83 and k141_44_64) or (k141_44_64 and k141_47_122) or (k141_44_66 and k141_47_122) or (k141_19_82 and k141_19_83 and k141_44_66) or (k141_19_111 and k141_19_113 and k141_19_114 and k141_44_64). Rhea 29883, 29884; MetaNetX MNXR102222.
- H+ [periplasm] + Putrescine [periplasm] => H+ [cytosol] + Putrescine [cytosol]. Putrescine transport in via proton symport, encoded by k141_19_101. Rhea 28891, 28892; MetaNetX MNXR103340.
- Quinate [periplasm] <=> Quinate [cytosol]. Quinate transport (periplasm), no gene assigned. Rhea 35195, 35196; MetaNetX MNXR103397.
- H+ [periplasm] + Quinate [periplasm] => H+ [cytosol] + Quinate [cytosol]. Quinateproton symport transport, encoded by k141_93_39. MetaNetX MNXR103399.
- 3 hydroxydecanoic acid [periplasm] <=> 3 hydroxydecanoic acid [cytosol]. R 3 Hydroxy acid transport diffusion C100   periplasm, no gene assigned.
- 3 Hydroxydodecanoic 5 en acid [periplasm] <=> 3 Hydroxydodecanoic 5 en acid [cytosol]. R 3 Hydroxy acid transport diffusion C121   periplasm, no gene assigned.
- 3 hydroxy cis myristol 7 en [periplasm] <=> 3 hydroxy cis myristol 7 en [cytosol]. R 3 Hydroxy acid transport diffusion C141   periplasm, no gene assigned.
- 3 hydroxy 5Z 8Z tetradecedienic acid [periplasm] <=> 3 hydroxy 5Z 8Z tetradecedienic acid [cytosol]. R 3 Hydroxy acid transport diffusion C142   periplasm, no gene assigned.
- 3 Hydroxypentanoic acid [periplasm] <=> 3 Hydroxypentanoic acid [cytosol]. R 3 Hydroxy acid transport diffusion C50   periplasm, no gene assigned.
- 3 hydroxyhexanoic acid [periplasm] <=> 3 hydroxyhexanoic acid [cytosol]. R 3 Hydroxy acid transport diffusion C60   periplasm, no gene assigned.
- 3 hydroxyheptanoic acid [periplasm] <=> 3 hydroxyheptanoic acid [cytosol]. R 3 Hydroxy acid transport diffusion C70   periplasm, no gene assigned.
- 3 Hydroxy 7 phenylheptanoic acid [periplasm] <=> 3 Hydroxy 7 phenylheptanoic acid [cytosol]. R 3 Hydroxyphenyl acid transport diffusion C70   periplasm, no gene assigned.
- 3 Hydroxy 9 phenylnonanoic acid [periplasm] <=> 3 Hydroxy 9 phenylnonanoic acid [cytosol]. R 3 Hydroxyphenyl acid transport diffusion C90   periplasm, no gene assigned.
- 3 Hydroxy 4 acetylthiobutanoic acid [periplasm] <=> 3 Hydroxy 4 acetylthiobutanoic acid [cytosol]. R 3 Hydroxyacetylthio acid transport diffusion C40   periplasm, no gene assigned.
- 3 Hydroxy 6acetylthiohexanoic acid [periplasm] <=> 3 Hydroxy 6acetylthiohexanoic acid [cytosol]. R 3 Hydroxyacetylthio acid transport diffusion C60   periplasm, no gene assigned.
- ATP [cytosol] + H2O [cytosol] + D-Ribose [periplasm] => ADP [cytosol] + H+ [cytosol] + Phosphate [cytosol] + D-Ribose [cytosol]. D-ribose transport via ABC system (periplasm) (EC 3.6.3.17), encoded by k141_44_56 or (k141_44_54 and k141_44_56) or (k141_44_55 and k141_47_76) or (k141_44_54 and k141_44_55 and k141_44_57) or (k141_44_54 and k141_44_56 and k141_44_57) or (k141_44_55 and k141_44_56 and k141_44_57) or (k141_44_54 and k141_44_55 and k141_44_56 and k141_44_57). Rhea 29903, 29904; MetaNetX MNXR104034.
- ATP [cytosol] + H2O [cytosol] + Salmochelin-S4 [cytosol] => ADP [cytosol] + H+ [cytosol] + Phosphate [cytosol] + Salmochelin-S4 [periplasm]. Salmochelin S4 transport via ABC system periplasm, encoded by k141_68_14. MetaNetX MNXR104260.
- Sodium [periplasm] + L-Serine [periplasm] => Sodium [cytosol] + L-Serine [cytosol]. L-serine via sodium symport (periplasm), encoded by k141_19_86. Rhea 29575, 29576; MetaNetX MNXR104346.
- H+ [periplasm] + Shikimate [periplasm] => H+ [cytosol] + Shikimate [cytosol]. Shikimate transport in via proton symport (periplasm), encoded by k141_93_39. Rhea 28971, 28972; MetaNetX MNXR104393.
- ATP [cytosol] + H2O [cytosol] + Sulfite [periplasm] => ADP [cytosol] + H+ [cytosol] + Phosphate [cytosol] + Sulfite [cytosol]. Sulfite transport via ABC system (periplasm), encoded by k141_46_40 or (k141_1_10 and k141_24_91). MetaNetX MNXR104458.
- Phosphoenolpyruvate [cytosol] + Sucrose [periplasm] => Pyruvate [cytosol] + Sucrose 6-phosphate [cytosol]. Sucrose transport via PEP:Pyr  (periplasm), encoded by k141_46_16. MetaNetX MNXR104643.
- ATP [cytosol] + H2O [cytosol] + L-Threonine [periplasm] => ADP [cytosol] + H+ [cytosol] + Phosphate [cytosol] + L-Threonine [cytosol]. L-threonine transport via ABC system (periplasm), encoded by k141_19_52 and k141_19_53 and k141_19_54 and k141_19_55. MetaNetX MNXR104849.
- Sodium [periplasm] + L-Threonine [periplasm] => Sodium [cytosol] + L-Threonine [cytosol]. L-threonine  via sodium symport (periplasm), encoded by k141_19_86. MetaNetX MNXR104842.
- 2 4 6 Trinitrotoluene [periplasm] => 2 4 6 Trinitrotoluene [cytosol]. Trinitrotoluene transport via diffusion  periplasm to cytosol  irreversible, no gene assigned.
- H+ [periplasm] + Urate [periplasm] => H+ [cytosol] + Urate [cytosol]. Uric acid transporter, encoded by k141_47_127.
- H+ [periplasm] + Uracil [periplasm] => H+ [cytosol] + Uracil [cytosol]. Uracil transport in via proton symport (periplasm), encoded by k141_29_29 or k141_47_127. Rhea 29239, 29240; MetaNetX MNXR105148.
- Urea [periplasm] <=> Urea [cytosol]. Urea transport via facilitate diffusion (periplasm), encoded by k141_82_131. Rhea 32799, 32800; MetaNetX MNXR105156.
- H+ [periplasm] + Uridine [periplasm] => H+ [cytosol] + Uridine [cytosol]. Uridine transport in via proton symport (periplasm), no gene assigned. Rhea 29951, 29952; MetaNetX MNXR105166.
- ATP [cytosol] + H2O [cytosol] + L-Valine [periplasm] => ADP [cytosol] + H+ [cytosol] + Phosphate [cytosol] + L-Valine [cytosol]. L-valine transport via ABC system (periplasm), encoded by (k141_19_112 and k141_44_65 and k141_44_67) or (k141_19_52 and k141_19_53 and k141_19_54 and k141_19_55). Rhea 29803, 29804; MetaNetX MNXR105187.
- H+ [periplasm] + Xanthine [periplasm] => H+ [cytosol] + Xanthine [cytosol]. Xanthine transport in via proton symport (periplasm), encoded by k141_29_29 or k141_47_127. Rhea 29663, 29664; MetaNetX MNXR105227.
- ATP [cytosol] + H2O [cytosol] + D-Xylose [periplasm] => ADP [cytosol] + H+ [cytosol] + Phosphate [cytosol] + D-Xylose [cytosol]. D-xylose transport via ABC system (periplasm), encoded by k141_44_55 or (k141_44_55 and k141_89_22). Rhea 29899, 29900; MetaNetX MNXR105268.
- H+ [periplasm] + D-Xylose [periplasm] => H+ [cytosol] + D-Xylose [cytosol]. D-xylose transport in via proton symport (periplasm), encoded by k141_24_32 or k141_68_16. Rhea 28959, 28960; MetaNetX MNXR105271.
- 4-Hydroxybenzoate [cytosol] + H+ [periplasm] => 4-Hydroxybenzoate [periplasm] + H+ [cytosol]. 4-hydroxybenzoate transport out via antiporter, no gene assigned.
- 4-Hydroxybenzoate [periplasm] + H+ [periplasm] => 4-Hydroxybenzoate [cytosol] + H+ [cytosol]. UHBZ1t LPAREN pp RPAREN, encoded by k141_24_143. MetaNetX MNXR105109.
- ATP [cytosol] + H2O [cytosol] + (2R,4S)-2-methyl-2,3,3,4-tetrahydroxytetrahydrofuran [periplasm] => ADP [cytosol] + H+ [cytosol] + (2R,4S)-2-methyl-2,3,3,4-tetrahydroxytetrahydrofuran [cytosol] + Phosphate [cytosol]. Autoinducer-2 ABC transporter, encoded by k141_44_54 and k141_93_47.
- (2R,4S)-2-methyl-2,3,3,4-tetrahydroxytetrahydrofuran [cytosol] => (2R,4S)-2-methyl-2,3,3,4-tetrahydroxytetrahydrofuran [periplasm]. Quorum signal AI-2 exporter, no gene assigned.
- L-Alanine [periplasm] + ATP [cytosol] + H2O [cytosol] => ADP [cytosol] + L-Alanine [cytosol] + H+ [cytosol] + Phosphate [cytosol]. L-alanine transport via ABC system (periplasm), encoded by (k141_19_52 and k141_19_53 and k141_19_54 and k141_19_55) or (k141_19_51 and k141_93_47 and k141_93_48 and k141_93_49 and k141_93_50). MetaNetX MNXR95703.
- L-Alanine [cytosol] => L-Alanine [periplasm]. L-alanine export via facilited diffusion, no gene assigned.
- L-Alanine [periplasm] + H+ [periplasm] => L-Alanine [cytosol] + H+ [cytosol]. L-alanine transport in via proton symport (periplasm), encoded by k141_93_28. Rhea 29443, 29444; MetaNetX MNXR95704.
- L-Arabinose [periplasm] + ATP [cytosol] + H2O [cytosol] => ADP [cytosol] + L-Arabinose [cytosol] + H+ [cytosol] + Phosphate [cytosol]. L-arabinose transport via ABC system (periplasm) (EC 3.6.3.17), encoded by k141_44_56. MetaNetX MNXR95935.
- L-Arabinose [cytosol] + H+ [periplasm] => L-Arabinose [periplasm] + H+ [cytosol]. L-arabinose transport via proton antiport (periplasm), encoded by k141_24_83 or k141_44_53. MetaNetX MNXR95937.
- L-Arabinose [periplasm] + H+ [periplasm] => L-Arabinose [cytosol] + H+ [cytosol]. L-arabinose transport via proton symport (periplasm), encoded by k141_68_16. MetaNetX MNXR95936.
- Agmatine [cytosol] + L-Arginine [periplasm] <=> Agmatine [periplasm] + L-Arginine [cytosol]. Arginine/agmatine antiport (periplasm), no gene assigned. Rhea 29651, 29652; MetaNetX MNXR95938.
- L-Arginine [cytosol] + H+ [periplasm] => L-Arginine [periplasm] + H+ [cytosol]. L-arginine transport out via proton antiport (cytoplasm to periplasm), no gene assigned. MetaNetX MNXR95954.
- L-Arginine [periplasm] + ATP [cytosol] + H2O [cytosol] => ADP [cytosol] + L-Arginine [cytosol] + H+ [cytosol] + Phosphate [cytosol]. L-arginine transport via ABC system (periplasm) (EC 3.6.3.21), encoded by k141_19_83 or (k141_19_83 and k141_44_64) or (k141_19_83 and k141_44_69) or (k141_44_64 and k141_47_122) or (k141_44_64 and k141_89_22) or (k141_44_66 and k141_47_122) or (k141_19_111 and k141_19_82 and k141_89_22) or (k141_19_112 and k141_44_65 and k141_44_67) or (k141_19_82 and k141_19_83 and k141_44_66) or (k141_19_111 and k141_44_64 and k141_89_22 and k141_94_22). Rhea 29879, 29880; MetaNetX MNXR95952.
- L-Arginine [periplasm] + H+ [periplasm] => L-Arginine [cytosol] + H+ [cytosol]. L lysine transport in via proton symport  periplasm, encoded by k141_82_26.
- Cadmium [cytosol] + H+ [periplasm] + Potassium [periplasm] => Cadmium [periplasm] + H+ [cytosol] + Potassium [cytosol]. Cadmium (Cd+2) transport out via proton antiport (periplasm), encoded by k141_24_98. MetaNetX MNXR96498.
- Potassium [cytosol] + Ammonium [periplasm] => Potassium [periplasm] + Ammonium [cytosol]. Ammonium transport out via K+ antiport (periplasm), encoded by k141_16_41. MetaNetX MNXR101952.
- Co2+ [cytosol] + H+ [periplasm] + Potassium [periplasm] => Co2+ [periplasm] + H+ [cytosol] + Potassium [cytosol]. Cobalt transport out via proton antiporter (periplasm), encoded by k141_24_98. MetaNetX MNXR96822.
- H+ [periplasm] + Potassium [periplasm] + Nickel [cytosol] => H+ [cytosol] + Potassium [cytosol] + Nickel [periplasm]. Nickel transport out via antiport (periplasm), encoded by k141_24_98. MetaNetX MNXR101957.
- H+ [periplasm] + Potassium [periplasm] + Zinc [cytosol] => H+ [cytosol] + Potassium [cytosol] + Zinc [periplasm]. Zinc transport out via antiport (periplasm), encoded by k141_24_98. MetaNetX MNXR105279.
- ATP [cytosol] + Chromate [periplasm] + H2O [cytosol] => ADP [cytosol] + Chromate [cytosol] + H+ [cytosol] + Phosphate [cytosol]. Chromate transport via ABC system (periplasm), encoded by k141_46_40 or (k141_1_10 and k141_24_91). MetaNetX MNXR96912.
- Chromate [cytosol] + H+ [periplasm] => Chromate [periplasm] + H+ [cytosol]. Chromate transport out via proton antiport (cytoplasm to periplasm), no gene assigned. MetaNetX MNXR96913.
- ATP [cytosol] + L-Cysteine [cytosol] + H2O [cytosol] => ADP [cytosol] + L-Cysteine [periplasm] + H+ [cytosol] + Phosphate [cytosol]. L-cysteine export via ABC system (cytoplasm to periplasm) (EC 3.6.3.21), encoded by k141_82_15 or k141_93_22 or (k141_82_15 and k141_97_1). Rhea 29783, 29784; MetaNetX MNXR97026.
- ATP [cytosol] + L-Cysteine [periplasm] + H2O [cytosol] => ADP [cytosol] + L-Cysteine [cytosol] + H+ [cytosol] + Phosphate [cytosol]. L-cysteine uptake via ABC system (periplasm) (EC 3.6.3.21), encoded by (k141_19_113 and k141_44_69) or (k141_19_113 and k141_19_114 and k141_44_69). Rhea 29783, 29784; MetaNetX MNXR97025.
- D Arabinose [periplasm] + H+ [periplasm] => D Arabinose [cytosol] + H+ [cytosol]. D-arabinose transport via proton symport (periplasm), encoded by k141_68_16. MetaNetX MNXR97148.
- D Arabinose [cytosol] + H+ [periplasm] => D Arabinose [periplasm] + H+ [cytosol]. D-arabinose transport via proton antiport (periplasm), no gene assigned. MetaNetX MNXR97149.
- ATP [cytosol] + Glycine betaine [periplasm] + H2O [cytosol] => ADP [cytosol] + Glycine betaine [cytosol] + H+ [cytosol] + Phosphate [cytosol]. Glycine betaine transport via ABC system (periplasm), encoded by k141_19_75 or k141_47_61. Rhea 32783, 32784; MetaNetX MNXR100314.
- Glycine betaine [cytosol] + H+ [periplasm] => Glycine betaine [periplasm] + H+ [cytosol]. Glycine betaine transport via proton antiport (periplasm), no gene assigned.
- Glycine [periplasm] + H+ [periplasm] => Glycine [cytosol] + H+ [cytosol]. Glycine transport in via proton symport (periplasm), encoded by k141_93_28. Rhea 28899, 28900; MetaNetX MNXR100368.
- Glycine [cytosol] <=> Glycine [periplasm]. Glycine transport via facillitated diffusion, encoded by k141_82_131.
- ATP [cytosol] + Reduced glutathione [cytosol] + H2O [cytosol] => ADP [cytosol] + Reduced glutathione [periplasm] + H+ [cytosol] + Phosphate [cytosol]. Glutathione export via ABC system (cytoplasm to periplasm), encoded by k141_68_13 or k141_82_15 or k141_93_22 or (k141_82_15 and k141_97_1). Rhea 29787, 29788; MetaNetX MNXR100447.
- ATP [cytosol] + Reduced glutathione [periplasm] + H2O [cytosol] => ADP [cytosol] + Reduced glutathione [cytosol] + H+ [cytosol] + Phosphate [cytosol]. Reduced glutathione via ABC system (periplasm), encoded by (k141_24_122 and k141_24_153 and k141_24_154) or (k141_24_122 and k141_24_152 and k141_24_153 and k141_24_154) or (k141_24_122 and k141_24_153 and k141_24_154 and k141_82_105). Rhea 29787, 29788; MetaNetX MNXR100448.
- H+ [periplasm] + Lactose [cytosol] => H+ [cytosol] + Lactose [periplasm]. Lactose transport via proton aniport (periplasm), encoded by k141_24_83 or k141_44_53. Rhea 28863, 28864; MetaNetX MNXR101026.
- H+ [periplasm] + Lactose [periplasm] => H+ [cytosol] + Lactose [cytosol]. Lactose transport via proton symport (periplasm), encoded by k141_24_41. Rhea 28867, 28868; MetaNetX MNXR101025.
- ATP [cytosol] + H2O [cytosol] + L-Lysine [periplasm] => ADP [cytosol] + H+ [cytosol] + L-Lysine [cytosol] + Phosphate [cytosol]. L-lysine transport via ABC system (periplasm) (EC 3.6.3.21), encoded by k141_19_83 or (k141_19_111 and k141_44_67) or (k141_19_83 and k141_44_64) or (k141_19_83 and k141_44_69) or (k141_44_64 and k141_47_122) or (k141_44_66 and k141_47_122) or (k141_19_82 and k141_19_83 and k141_44_66) or (k141_19_111 and k141_19_113 and k141_19_114 and k141_44_64). Rhea 29887, 29888; MetaNetX MNXR101265.
- H+ [periplasm] + L-Lysine [cytosol] => H+ [cytosol] + L-Lysine [periplasm]. L-lysine transport out via proton antiport (cytoplasm to periplasm), no gene assigned. MetaNetX MNXR101267.
- H+ [periplasm] + L-Lysine [periplasm] => H+ [cytosol] + L-Lysine [cytosol]. L-lysine transport in via proton symport (periplasm), encoded by k141_82_26. Rhea 28911, 28912; MetaNetX MNXR101266.
- H+ [periplasm] + Melibiose [periplasm] => H+ [cytosol] + Melibiose [cytosol]. Melibiose transport in via symport (periplasm), encoded by k141_52_4. MetaNetX MNXR138587.
- H+ [periplasm] + Melibiose [cytosol] => H+ [cytosol] + Melibiose [periplasm]. Melibiose transport in via antiport (periplasm), encoded by k141_24_83 or k141_44_53. MetaNetX MNXR138588.
- Manganese [cytosol] => Manganese [periplasm]. Manganese transport in via permease (no H+), encoded by k141_82_101.
- H+ [periplasm] + Manganese [periplasm] => H+ [cytosol] + Manganese [cytosol]. Manganese (Mn+2) transport in via proton symport (periplasm), encoded by k141_46_64 or k141_82_7. Rhea 29007, 29008; MetaNetX MNXR101681.
- H+ [periplasm] + L-Phenylalanine [periplasm] => H+ [cytosol] + L-Phenylalanine [cytosol]. L-phenylalanine reversible transport via proton symport (periplasm), encoded by k141_93_35 or k141_93_58. Rhea 28923, 28924; MetaNetX MNXR102635.
- L-Phenylalanine [cytosol] => L-Phenylalanine [periplasm]. L-phenylalanine transport out (periplasm), encoded by k141_93_58.
- ATP [cytosol] + H2O [cytosol] + Spermidine [periplasm] => ADP [cytosol] + H+ [cytosol] + Phosphate [cytosol] + Spermidine [cytosol]. Spermidine transport via ABC system (periplasm) (EC 3.6.3.31), encoded by k141_34_27 or k141_46_40. Rhea 29999, 30000; MetaNetX MNXR104494.
- H+ [periplasm] + Spermidine [cytosol] => H+ [cytosol] + Spermidine [periplasm]. Spermidine transport out via proton antiport (periplasm), no gene assigned. Rhea 28735, 28736; MetaNetX MNXR104497.
- H+ [periplasm] + L-Tryptophan [periplasm] => H+ [cytosol] + L-Tryptophan [cytosol]. L-tryptophan reversible transport via proton symport (periplasm), encoded by k141_93_35 or k141_93_58. Rhea 28879, 28880; MetaNetX MNXR104950.
- L-Tryptophan [cytosol] => L-Tryptophan [periplasm]. L-tryptophan transport out (periplasm), encoded by k141_93_58.
- H+ [periplasm] + L-Tyrosine [periplasm] => H+ [cytosol] + L-Tyrosine [cytosol]. L-tyrosine reversible transport via proton symport (periplasm), encoded by k141_93_35 or k141_93_58. Rhea 28875, 28876; MetaNetX MNXR105003.
- L-Tyrosine [cytosol] => L-Tyrosine [periplasm]. L-tyrosine transport out (periplasm), encoded by k141_93_58.